Nostoc-punctiforme (paromita98/RECONSTRUCTION-OF-GENOME-SCALE-METABOLIC-MODEL): serotonin degradation
Organism: Nostoc punctiforme
79 reactions and 10 genes.

1. 2,5-dioxopentanoate:NADP+ 5-oxidoreductase, EC 1.2.1.26
   H2O + NADP + 2,5-Dioxopentanoate <-> 2 H+ + 2-Oxoglutarate + NADPH  (cytosol)
   Genes: NC_010628_1_1438451_1439875 or NC_010628_1_5750450_5749086 or NC_010628_1_6551287_6552795 or NC_010628_1_981508_982773

2. Ethanol:NAD+ oxidoreductase, EC 1.1.1.1
   NAD + Ethanol <-> H+ + NADH + Acetaldehyde  (cytosol)
   Genes: NC_010628_1_7714506_7713340

3. Acetaldehyde:NAD+ oxidoreductase, EC 1.2.1.3, 1.1.1.70
   H2O + NAD + Acetaldehyde -> 2 H+ + NADH + Acetate  (cytosol)
   Genes: NC_010628_1_1438406_1439881 or NC_010628_1_6551287_6552795 or NC_010628_1_981508_982773

4. 3-aminopropanal:NAD+ oxidoreductase, EC 1.2.1.3, 1.1.1.70
   2 H+ + NADH + beta-Alanine <-> H2O + NAD + 3-Aminopropanal  (cytosol)
   Genes: NC_010628_1_1438406_1439881 or NC_010628_1_6551287_6552795 or NC_010628_1_981508_982773

5. Glycerol:NAD+ oxidoreductase, EC 1.1.1.1
   NAD + Glycerol <-> H+ + NADH + D-Glyceraldehyde  (cytosol)
   Genes: NC_010628_1_2990710_2989949 or NC_010628_1_7714506_7713340

6. D-Glyceraldehyde:NAD+ oxidoreductase, EC 1.2.1.3, 1.1.1.70
   H2O + NAD + D-Glyceraldehyde -> 2 H+ + NADH + Glycerate  (cytosol)
   Genes: NC_010628_1_1438439_1439884 or NC_010628_1_6551287_6552795 or NC_010628_1_981508_982773

7. 4-Aminobutyraldehyde:NAD+ oxidoreductase, EC 1.2.1.3, 1.1.1.70
   H2O + NADP + 4-Aminobutanal -> 2 H+ + NADPH + GABA  (cytosol)
   Genes: NC_010628_1_1438439_1439884 or NC_010628_1_6551287_6552795 or NC_010628_1_981508_982773

8. Retinol:NAD+ oxidoreductase, EC 1.1.1.1
   NAD + Retinol <-> H+ + NADH + Retinal  (cytosol)
   Genes: NC_010628_1_7714506_7713340

9. Tryptamine:oxygen oxidoreductase(deaminating)(flavin-containing), EC 1.4.3.22
   H2O + O2 + Tryptamine -> H2O2 + NH3 + Indoleacetaldehyde  (cytosol)
   Genes: NC_010628_1_6115569_6113656

10. Indole-3-acetaldehyde:NAD+ oxidoreductase, EC 1.2.1.3, 1.1.1.70
   H2O + NAD + Indoleacetaldehyde <-> 2 H+ + NADH + Indoleacetate  (cytosol)
   Genes: NC_010628_1_1438439_1439884 or NC_010628_1_6551287_6552795 or NC_010628_1_981508_982773

11. UDPglucuronate beta-D-glucuronosyltransferase(acceptor-unspecific), EC 2.4.1.17
   UDPglucuronate + Estrone <-> UDP + Estrone glucuronide  (cytosol)

12. Propane-1,3-diol:NAD+ 1-oxidoreductase, EC 1.1.1.1
   H+ + NADH + Propanal <-> NAD + Optal  (cytosol)
   Genes: NC_010628_1_7714506_7713340

13. Tyramine:oxygen oxidoreductase(deaminating)(flavin-containing), EC 1.4.3.21, 1.4.3.4, 1.4.3.9
   H2O + O2 + Tyramine -> H2O2 + NH3 + 4-Hydroxyphenylacetaldehyde  (cytosol)
   Genes: NC_010628_1_6115569_6113656

14. 4-Hydroxyphenylethanol:NAD+ oxidoreductase, EC 1.1.1.1
   NAD + Tyrosol <-> H+ + NADH + 4-Hydroxyphenylacetaldehyde  (cytosol)
   Genes: NC_010628_1_7714506_7713340

15. UDPglucuronate beta-D-glucuronosyltransferase(acceptor-unspecific), EC 2.4.1.17
   2 H+ + 2 UDPglucuronate + Bilirubin -> 2 UDP + Bilirubin-bisglucuronoside  (cytosol)

16. UDPglucuronate beta-D-glucuronosyltransferase(acceptor-unspecific), EC 2.4.1.17
   UDPglucuronate + Androsterone <-> UDP + Androsterone glucuronide  (cytosol)

17. 17beta-hydroxysteroid UDP-glucuronosyltransferase, EC 2.4.1.17
   UDPglucuronate + Testosterone <-> UDP + Testosterone glucuronide  (cytosol)

18. Aminoacetone:oxygen oxidoreductase(deaminating)(flavin-containing), EC 1.4.3.21, 1.4.3.4, 1.4.3.9
   H2O + O2 + Aminoacetone -> H2O2 + NH3 + 2-Oxopropanal  (cytosol)
   Genes: NC_010628_1_6115569_6113656

19. 4-[(1R)-2-Amino-1-hydroxyethyl]-1,2-benzenediol:oxygen oxidoreductase(deaminating)(flavin-containing), EC 1.4.3.21, 1.4.3.4, 1.4.3.9
   H2O + O2 + Arterenol -> H2O2 + NH3 + 3,4-Dihydroxymandelaldehyde  (cytosol)
   Genes: NC_010628_1_6115569_6113656

20. 3,4-Dihydroxyphenylethyleneglycol:NAD+ oxidoreductase, EC 1.1.1.1
   NAD + 3,4-Dihydroxyphenylethyleneglycol <-> H+ + NADH + 3,4-Dihydroxymandelaldehyde  (cytosol)
   Genes: NC_010628_1_7714506_7713340

21. 3,4-Dihydroxymandelaldehyde:NAD+ oxidoreductase, EC 1.2.1.3, 1.1.1.70
   H2O + NAD + 3,4-Dihydroxymandelaldehyde <-> 2 H+ + NADH + Dihydroxymandelic acid  (cytosol)
   Genes: NC_010628_1_1438406_1439881 or NC_010628_1_6551287_6552795 or NC_010628_1_981508_982773

22. 4-aminobutanal:NAD+ 1-oxidoreductase, EC 1.2.1.3, 1.1.1.70
   H2O + NAD + 4-Aminobutanal -> 2 H+ + NADH + GABA  (cytosol)
   Genes: NC_010628_1_1438439_1439884 or NC_010628_1_6551287_6552795 or NC_010628_1_981508_982773

23. Phenylethylalcohol:NAD+ oxidoreductase, EC 1.1.1.1
   NAD + 2-phenylethanol <-> H+ + NADH + alpha-Tolualdehyde  (cytosol)
   Genes: NC_010628_1_7714506_7713340

24. Phenethylamine:oxygen oxidoreductase (deaminating), EC 1.4.3.21, 1.4.3.4, 1.4.3.9
   H2O + O2 + Phenethylamine -> H2O2 + NH3 + alpha-Tolualdehyde  (cytosol)
   Genes: NC_010628_1_6115569_6113656

25. rxn02078, EC 2.4.1.17
   H+ + UDPglucuronate + Tretin M -> UDP + Retinoyl glucuronide  (cytosol)

26. 5-Hydroxytryptamine:oxygen oxidoreductase(deaminating)(flavin-containing), EC 1.4.3.21, 1.4.3.4, 1.4.3.9
   H2O + O2 + Serotonin -> H2O2 + NH3 + 5-Hydroxyindoleacetaldehyde  (cytosol)
   Genes: NC_010628_1_6115569_6113656

27. 5-Hydroxyindoleacetaldehyde:NAD+ oxidoreductase, EC 1.2.1.3, 1.1.1.70
   H2O + NAD + 5-Hydroxyindoleacetaldehyde <-> 2 H+ + NADH + 5-Hydroxyindoleacetate  (cytosol)
   Genes: NC_010628_1_1438439_1439884 or NC_010628_1_6551287_6552795 or NC_010628_1_981508_982773

28. 4-[(1R)-1-Hydroxy-2-(methylamino)ethyl]-1,2-benzenediol:oxygen oxidoreductase(deaminating)(flavin-containing), EC 1.4.3.21, 1.4.3.4, 1.4.3.9
   H2O + O2 + L-Adrenaline -> H2O2 + 3,4-Dihydroxymandelaldehyde + Methanamine  (cytosol)
   Genes: NC_010628_1_6115569_6113656

29. 2-Propyn-1-al:NAD+ oxidoreductase, EC 1.2.1.3, 1.1.1.70
   H2O + NAD + 2-Propyn-1-al <-> 2 H+ + NADH + Propynoate  (cytosol)
   Genes: NC_010628_1_1438439_1439884 or NC_010628_1_6551287_6552795 or NC_010628_1_981508_982773

30. D-Glucuronolactone:NAD+ oxidoreductase, EC 1.2.1.3, 1.1.1.70
   2 H2O + NAD + Glucurone -> 3 H+ + NADH + D-Glucarate  (cytosol)
   Genes: NC_010628_1_1438439_1439884 or NC_010628_1_6551287_6552795 or NC_010628_1_981508_982773

31. UDPglucuronate beta-D-glucuronosyltransferase(acceptor-unspecific), EC 2.4.1.17
   UDPglucuronate + Estradiol <-> UDP + Estradiol-17beta 3-glucuronide  (cytosol)

32. 4-Trimethylammoniobutanal:NAD+ 1-oxidoreductase, EC 1.2.1.3, 1.1.1.70
   H2O + NAD + 4-Trimethylammoniobutanal <-> 2 H+ + NADH + gamma-butyrobetaine  (cytosol)
   Genes: NC_010628_1_1438448_1439881 or NC_010628_1_5750450_5749086 or NC_010628_1_6551287_6552795 or NC_010628_1_981508_982773

33. (S)-Methylmalonate semialdehyde:NAD+ oxidoreductase, EC 1.2.1.3, 1.1.1.70
   H2O + NAD + 3-Oxo-2-methylpropanoate <-> 2 H+ + NADH + Methylmalonate  (cytosol)
   Genes: NC_010628_1_1438439_1439884 or NC_010628_1_6551287_6552795 or NC_010628_1_981508_982773

34. N-Acetylputrescine:oxygen oxidoreductase(deaminating)(flavin-containing), EC 1.4.3.21, 1.4.3.4, 1.4.3.9
   H2O + O2 + N-Acetylputrescine -> H2O2 + NH3 + N4-Acetylaminobutanal  (cytosol)
   Genes: NC_010628_1_6115569_6113656

35. N4-Acetylaminobutanal:NAD+ oxidoreductase, EC 1.2.1.3, 1.1.1.70
   H2O + NAD + N4-Acetylaminobutanal <-> 2 H+ + NADH + 4-Acetamidobutanoate  (cytosol)
   Genes: NC_010628_1_1438439_1439884 or NC_010628_1_6551287_6552795 or NC_010628_1_981508_982773

36. Imidazole acetaldehyde:NAD+ oxidoreductase, EC 1.2.1.3, 1.1.1.70
   H2O + NAD + Imidazole acetaldehyde <-> 2 H+ + NADH + 4-Imidazoleacetate  (cytosol)
   Genes: NC_010628_1_1438439_1439884 or NC_010628_1_6551287_6552795 or NC_010628_1_981508_982773

37. 4-(2-Aminoethyl)-1,2-benzenediol:oxygen oxidoreductase(deaminating)(flavin-containing), EC 1.4.3.21, 1.4.3.4, 1.4.3.9
   H2O + O2 + Dopamine -> H2O2 + NH3 + Protocatechuatealdehyde  (cytosol)
   Genes: NC_010628_1_6115569_6113656

38. 3,4-Dihydroxyphenylacetaldehyde:NAD+ oxidoreductase, EC 1.2.1.3, 1.1.1.70
   H2O + NAD + Protocatechuatealdehyde <-> 2 H+ + NADH + Homoprotocatechuate  (cytosol)
   Genes: NC_010628_1_1438448_1439881 or NC_010628_1_6551287_6552795 or NC_010628_1_981508_982773

39. UDPglucuronate beta-D-glucuronosyltransferase(acceptor-unspecific), EC 2.4.1.17
   UDPglucuronate + Etiocholan-3alpha-ol-17-one <-> UDP + Etiocholan-3alpha-ol-17-one 3-glucuronide  (cytosol)

40. UDPglucuronate beta-D-glucuronosyltransferase(acceptor-unspecific), EC 2.4.1.17
   UDPglucuronate + 2-Methoxyestrone <-> UDP + 2-Methoxyestrone 3-glucuronide  (cytosol)

41. UDPglucuronate beta-D-glucuronosyltransferase(acceptor-unspecific), EC 2.4.1.17
   UDPglucuronate + 2-Methoxyestradiol-17beta <-> UDP + 2-Methoxy-estradiol-17beta 3-glucuronide  (cytosol)

42. N-Methylhistamine:oxygen oxidoreductase (deaminating) (copper-containing), EC 1.4.3.21, 1.4.3.4, 1.4.3.9
   H2O + O2 + 3-Methylhistamine -> H2O2 + NH3 + Methylimidazoleacetaldehyde  (cytosol)
   Genes: NC_010628_1_6115569_6113656

43. UDPglucuronate beta-D-glucuronosyltransferase(acceptor-unspecific), EC 2.4.1.17
   UDPglucuronate + Estriol <-> UDP + 16-Glucuronide-estriol  (cytosol)

44. rxn03282, EC 1.1.1.1
   NAD + 5beta-Cholestane-3alpha,7alpha,26-triol <-> H+ + NADH + 3alpha,7alpha-Dihydroxy-5beta-cholestan-26-al  (cytosol)
   Genes: NC_010628_1_7714506_7713340

45. 3alpha,7alpha-Dihydroxy-5beta-cholestan-26-al:NAD+ oxidoreductase, EC 1.2.1.3, 1.1.1.70
   H2O + NAD + 3alpha,7alpha-Dihydroxy-5beta-cholestan-26-al <-> 2 H+ + NADH + 3alpha,7alpha-Dihydroxy-5beta-cholestanate  (cytosol)
   Genes: NC_010628_1_1438439_1439884 or NC_010628_1_6551287_6552795 or NC_010628_1_981508_982773

46. 3-Methoxytyramine:oxygen oxidoreductase (deaminating) (copper-containing), EC 1.4.3.21, 1.4.3.4, 1.4.3.9
   H2O + O2 + 3-Methoxytyramine -> H2O2 + NH3 + 3-Methoxy-4-hydroxyphenylacetaldehyde  (cytosol)
   Genes: NC_010628_1_6115569_6113656

47. L-Normetanephrine:oxygen oxidoreductase (deaminating) (copper-containing), EC 1.4.3.21, 1.4.3.4, 1.4.3.9
   H2O + O2 + L-Normetanephrine -> H2O2 + NH3 + 3-Methoxy-4-hydroxyphenylglycolaldehyde  (cytosol)
   Genes: NC_010628_1_6115569_6113656

48. 3-Methoxy-4-hydroxyphenylglycolaldehyde:NAD+ oxidoreductase, EC 1.2.1.3, 1.1.1.70
   H2O + NAD + 3-Methoxy-4-hydroxyphenylglycolaldehyde <-> 2 H+ + NADH + Vanillylmandelic acid  (cytosol)
   Genes: NC_010628_1_1438406_1439881 or NC_010628_1_6551287_6552795 or NC_010628_1_981508_982773

49. L-Metanephrine:oxygen oxidoreductase (deaminating) (flavin-containing), EC 1.4.3.21, 1.4.3.4, 1.4.3.9
   H2O + O2 + L-Metanephrine -> H2O2 + Methanamine + 3-Methoxy-4-hydroxyphenylglycolaldehyde  (cytosol)
   Genes: NC_010628_1_6115569_6113656

50. 3-Hydroxykynurenamine:oxygen oxidoreductase(deaminating)(flavin-containing), EC 1.4.3.21, 1.4.3.4, 1.4.3.9
   O2 + 3-Hydroxykynurenamine -> H2O2 + NH3 + Quinoline-4,8-diol  (cytosol)
   Genes: NC_010628_1_6115569_6113656

51. 5-Hydroxykynurenamine:oxygen oxidoreductase(deaminating)(flavin-containing), EC 1.4.3.21, 1.4.3.4, 1.4.3.9
   O2 + 5-Hydroxykynurenamine -> H2O2 + NH3 + Quinoline-4,6-diol  (cytosol)
   Genes: NC_010628_1_6115569_6113656

52. Chloroacetaldehyde:NAD+ oxidoreductase, EC 1.2.1.3, 1.1.1.70
   H2O + NAD + 2-Chloroethanal <-> 2 H+ + NADH + Chloroacetic acid  (cytosol)
   Genes: NC_010628_1_1438439_1439884 or NC_010628_1_6551287_6552795 or NC_010628_1_981508_982773

53. 3-Methylbutanol:NAD(P) oxidoreductase, EC 1.1.1.1
   NAD + Isoamyl alcohol <-> H+ + NADH + 3-Methylbutanal  (cytosol)
   Genes: NC_010628_1_7714506_7713340

54. Aldehyde:NAD+ oxidoreductase, EC 1.2.1.3, 1.1.1.70
   H2O + NAD + Perillaldehyde <-> 2 H+ + NADH + Perillic acid  (cytosol)
   Genes: NC_010628_1_1438439_1439884 or NC_010628_1_6551287_6552795 or NC_010628_1_981508_982773

55. 1-hydroxymethylnaphthalene:NAD+ oxidoreductase, EC 1.1.1.1
   NAD + 1-Naphthalenemethanol <-> H+ + NADH + 1-Naphthaldehyde  (cytosol)
   Genes: NC_010628_1_7714506_7713340

56. (2-naphthyl)methanol:NAD+ oxidoreductase, EC 1.1.1.1
   NAD + (2-Naphthyl)methanol <-> H+ + NADH + 2-Naphthaldehyde  (cytosol)
   Genes: NC_010628_1_7714506_7713340

57. Trichloroethanol:NAD+ oxidoreductase, EC 1.1.1.1
   H+ + NADH + Chloral hydrate -> H2O + NAD + Trichloroethanol  (cytosol)
   Genes: NC_010628_1_7714506_7713340

58. UDP-glucuronate beta-D-glucuronosyltransferase, EC 2.4.1.17
   UDPglucuronate + Trichloroethanol <-> UDP + Urochloralic acid  (cytosol)

59. 3'-Phosphoadenylylsulfate:phenol sulfotransferase, EC 2.8.2.1
   3-phosphoadenylylsulfate + Phenol -> H+ + Adenosine 3-5-bisphosphate + Arylsulfate  (cytosol)

60. 1-octanal dehydrogenase (NAD+), EC 1.2.1.3, 1.1.1.70
   H2O + NAD + octanal <-> 2 H+ + NADH + octanoate  (cytosol)
   Genes: NC_010628_1_1438439_1439884 or NC_010628_1_6551287_6552795 or NC_010628_1_981508_982773

61. fatty aldehyde dehydrogenase, EC 1.2.1.3, 1.1.1.70
   H2O + NAD + 1-Octanal <-> 2 H+ + NADH + octanoate  (cytosol)
   Genes: NC_010628_1_1438439_1439884 or NC_010628_1_6551287_6552795 or NC_010628_1_981508_982773

62. rxn11787, EC 2.4.1.17
   UDPglucuronate + SN-38 <-> UDP + SN-38G  (cytosol)

63. rxn11789, EC 2.4.1.17
   UDPglucuronate + Codeine <-> UDP + Codeine-6-glucuronide  (cytosol)

64. rxn11790, EC 2.4.1.17
   UDPglucuronate + Morphine <-> UDP + Morphine-3-glucuronide  (cytosol)

65. rxn11791, EC 2.4.1.17
   UDPglucuronate + Morphine <-> UDP + Morphine-6-glucuronide  (cytosol)

66. alcophosphamide:NAD+ oxidoreductase, EC 1.1.1.1
   H+ + NADH + Aldophosphamide <-> NAD + Alcophosphamide  (cytosol)
   Genes: NC_010628_1_7714506_7713340

67. 2-phenyl-1,3-propanediol monocarbamate:NAD+ oxidoreductase, EC 1.1.1.1
   NAD + 2-Phenyl-1,3-propanediol monocarbamate <-> H+ + NADH + 3-Carbamoyl-2-phenylpropionaldehyde  (cytosol)
   Genes: NC_010628_1_7714506_7713340

68. 4-hydroxy-5-phenyltetrahydro-1,3-oxazin-2-one:NAD+ oxidoreductase, EC 1.1.1.1
   NAD + 4-Hydroxy-5-phenyltetrahydro-1,3-oxazin-2-one <-> H+ + NADH + 5-Phenyl-1,3-oxazinane-2,4-dione  (cytosol)
   Genes: NC_010628_1_7714506_7713340

69. didemethylcitalopram:oxygen oxidoreductase(deaminating)(flavin-containing), EC 1.4.3.21, 1.4.3.4, 1.4.3.9
   H2O + O2 + Didemethylcitalopram -> H2O2 + NH3 + Citalopram aldehyde  (cytosol)
   Genes: NC_010628_1_6115569_6113656

70. Citalopram:oxygen oxidoreductase(deaminating)(flavin-containing), EC 1.4.3.21, 1.4.3.4, 1.4.3.9
   H2O + O2 + Citalopram -> H2O2 + Citalopram aldehyde + (CH3)2NH  (cytosol)
   Genes: NC_010628_1_6115569_6113656

71. Demethylcitalopram:oxygen oxidoreductase(deaminating)(flavin-containing), EC 1.4.3.21, 1.4.3.4, 1.4.3.9
   H2O + O2 + Demethylcitalopram -> H2O2 + Methanamine + Citalopram aldehyde  (cytosol)
   Genes: NC_010628_1_6115569_6113656

72. UDPglucuronate beta-D-glucuronosyltransferase (acceptor-unspecific), EC 2.4.1.17
   UDPglucuronate + ROH <-> UDP + Glucuronide  (cytosol)

73. trans-3-Chloro-2-propene-1-ol:NAD+ oxidoreductase, EC 1.1.1.1
   NAD + trans-3-Chloro-2-propene-1-ol <-> H+ + NADH + 3-Chloroallyl aldehyde  (cytosol)
   Genes: NC_010628_1_7714506_7713340

74. cis-3-Chloro-2-propene-1-ol:NAD+ oxidoreductase, EC 1.1.1.1
   NAD + cis-3-Chloro-2-propene-1-ol <-> H+ + NADH + cis-3-Chloroallyl aldehyde  (cytosol)
   Genes: NC_010628_1_7714506_7713340

75. UDP-glucuronate glucuronohydrolase, EC 2.4.1.17
   H2O + UDPglucuronate -> UDP + Glucuronate  (cytosol)

76. UDP-glucuronate glucuronohydrolase, EC 2.4.1.17
   H2O + UDPglucuronate -> UDP + beta-D-Glucuronic acid  (cytosol)

77. R09426, EC 2.4.1.17
   UDPglucuronate + 4-(Methylnitrosamino)-1-(3-pyridyl)-1-butanol <-> UDP + 4-(Methylnitrosamino)-1-(3-pyridyl)-1-butanol glucuronide  (cytosol)

78. R09427, EC 2.4.1.17
   H+ + UDPglucuronate + 4-(Methylnitrosamino)-1-(3-pyridyl)-1-butanol <-> UDP + NNAL-N-glucuronide  (cytosol)

79. 3-Butyn-1-al:NAD+ oxidoreductase, EC 1.2.1.3, 1.1.1.70
   H2O + NAD + 3-Butyn-1-al <-> 2 H+ + NADH + 3-Butynoate  (cytosol)
   Genes: NC_010628_1_1438439_1439884 or NC_010628_1_6551287_6552795 or NC_010628_1_981508_982773